# Cardiolipin Biosynthesis CL(13:0/16:0/22:0/i-24:0) (SMP0195095)

Organism: Homo sapiens
Category: Metabolite Pathway / Metabolic

## Summary
Cardiolipin (CL) is an important component of the inner mitochondrial membrane where it constitutes about 20% of the total lipid composition. It is essential for the optimal function of numerous enzymes that are involved in mitochondrial energy metabolism (Wikipedia). Cardiolipin biosynthesis occurs mainly in the mitochondria, but there also exists an alternative synthesis route for CDP-diacylglycerol that takes place in the endoplasmic reticulum. This second route may supplement this pathway. All membrane-localized enzymes are coloured dark green in the image. First, dihydroxyacetone phosphate (or glycerone phosphate) from glycolysis is used by the cytosolic enzyme glycerol-3-phosphate dehydrogenase [NAD(+)] to synthesize sn-glycerol 3-phosphate. Second, the mitochondrial outer membrane enzyme glycerol-3-phosphate acyltransferase esterifies an acyl-group to the sn-1 position of sn-glycerol 3-phosphate to form 1-acyl-sn-glycerol 3-phosphate (lysophosphatidic acid or LPA). Third, the enzyme 1-acyl-sn-glycerol-3-phosphate acyltransferase converts LPA into phosphatidic acid (PA or 1,2-diacyl-sn-glycerol 3-phosphate) by esterifying an acyl-group to the sn-2 position of the glycerol backbone. PA is then transferred to the inner mitochondrial membrane to continue cardiolipin synthesis. Fourth, magnesium-dependent phosphatidate cytidylyltransferase catalyzes the conversion of PA into CDP-diacylglycerol. Fifth, CDP-diacylglycerol--glycerol-3-phosphate 3-phosphatidyltransferase synthesizes phosphatidylglycerophosphate (PGP). Sixth, phosphatidylglycerophosphatase and protein-tyrosine phosphatase dephosphorylates PGP to form phosphatidylglycerol (PG). Last, cardiolipin synthase catalyzes the synthesis of cardiolipin by transferring a phosphatidyl group from a second CDP-diacylglycerol to PG. It requires a divalent metal cation cofactor.

## References
PMID 16678169, PMID 21173190, PMID 22409430, PMID 16460752, PMID 24549054, PMID 7772607, PMID 14702039, PMID 17974005